Galactose Degradation/Leloir Pathway (SMP0429881)

Organism: Escherichia sp. 4_1_40B
Category: Metabolite Pathway / Metabolic
Propagated by homology from SMP0000903

Summary:
The degradation of galactose, also known as Leloir pathway, requires 3 main enzymes once Beta-D-galactose has been converted to galactose through an Aldose-1-epimerase. These are: galactokinase , galactose-1-phosphate uridylyltransferase and UDP-glucose 4-epimerase. Beta-D-galactose can be uptaken from the environment through a galactose proton symporter. It can also be produced by lactose degradation involving a lactose permease to uptake lactose from the environment and a beta-galactosidase to turn lactose into Beta-D-galactose. Galactose is degraded through the following process: Beta-D-galactose is introduced into the cytoplasm through a galactose proton symporter, or it can be synthesized from an alpha lactose that is introduced into the cytoplasm through a lactose permease. Alpha lactose interacts with water through a beta-galactosidase resulting in a beta-D-glucose and beta-D-galactose. Beta-D-galactose is isomerized into D-galactose. D-Galactose undergoes phosphorylation through a galactokinase, hence producing galactose 1 phosphate. On the other side of the pathway, a gluose-1-phosphate (product of the interaction of alpha-D-glucose 6-phosphate with a phosphoglucomutase resulting in a alpha-D-glucose-1-phosphate, an isomer of Glucose 1-phosphate, or an isomer of Beta-D-glucose 1-phosphate) interacts with UTP and a hydrogen ion in order to produce a uridine diphosphate glucose. This is followed by the interaction of galactose-1-phosphate with an established amount of uridine diphosphate glucose through a galactose-1-phosphate uridylyltransferase, which in turn output a glucose-1-phosphate and a uridine diphosphate galactose. The glucose -1-phosphate is transformed into a uridine diphosphate glucose through UTP--glucose-1-phosphate uridylyltransferase. The product, uridine diphosphate glucose, can undergo a reversible reaction in which it can be turned into uridine diphosphategalactose through an UDP-glucose 4-epimerase, and so the cycle can keep going as long as more lactose or galactose is imported into the cell.